A KEGG organism pathway
Organism: Streptococcus intermedius C270 (Prokaryotes > Bacteria > Bacilli > Streptococcus)
The steps and any description are KEGG's general ones. This genome's genes are matched to them by orthology.

Genes
* ddl (SII_0413): D-alanyl-alanine synthetase [K01921; EC 6.3.2.4]
* alr (SII_1467): alanine racemase [K01775; EC 5.1.1.1]
* murF (SII_0414): UDP-N-acetylmuramoylalanyl-D-glutamyl-2,6-diaminopimelate--D-alanyl-D-alanine ligase [K01929; EC 6.3.2.10]
* mraY (SII_1373): phospho-N-acetylmuramoyl-pentapeptide-transferase [K01000; EC 2.7.8.13]
* murG (SII_1277): N-acetylglucosaminyl transferase [K02563; EC 2.4.1.227]

Name of this pathway: Vancomycin resistance - Streptococcus intermedius C270
KEGG pathway siu01502
Class: Human Diseases > Drug resistance: antimicrobial

Vancomycin (VCM) is a glycopeptide antibiotic agent that inhibits the synthesis of peptidolgycan in the production of bacterial cell walls. It is active in most Gram-positive bacteria and acts by binding to the D-Ala-D-Ala C-terminus of pentapeptide, thus blocking the addition of subunits to the peptidoglycan backbone. The resistance to VCM was first described among enterococci in the late 1980s in Europe. Subsequently, vancomycin-resistant enteococci (VRE) have been observed in many countries. The genes encoding resistance are carried on plasmids that can tranfer themselves from cell to cell and on tranponsons that can jump from plamids to the chromosome. Up to now, at least six resistance operon types are characterized, namely VanA, VanB, VanC, VanD, VanE and VanG. The VanA and VanB operons are detected on plasmids or in the chromosome, whereas the rest are found in the chromosome. In addition, Streptomyces, which is non-pathogenic, non-glycopeptide-producing actinomycete, also shows high-level resistance to VCM. In Streptomyces, novel genes (vanK and vanJ) are characterized with no counterparts found in the resistance clusters of pathogenic bacteria. The expression of vancomycin resistance pathway is induced by the VanS-VanR two component system, and D-Ala-D-Lac or D-Ala-D-Ser dipsipeptides are formed in place of D-Ala-D-Ala dipeptide. Thus, VCM cannot bind to pentadepsipeptide[D-Lac] or pentadepsipeptide[D-Ser]. The D-Ala-D-Lac variation shows high levels of resistance to VCM, especially in VanA type, wheras the D-Ala-D-Ser variation shows low levels of resistance. The modified pepidoglycan can interact with cross-linking enzymes (PBPs), thus cell wall is successfully formed.
